4 hydroxyphenylacetate catabolism in an organism or community that the file does not name
Subsystem of C2R09 (sirno/niche_expansion_data), a genome-scale metabolic model of an organism or community that the file does not name. It holds 8 reactions and 4 genes.
The model file names no subsystems; reactions are grouped by the subsystem or pathway that their identifiers have in BiGG, VMH, KEGG or MetaCyc, so a group may be only a fragment of its pathway.

- FADH2 + O2 + 4-Hydroxyphenylacetate => FAD + H2O + 3-4-Dihydroxyphenylacetate in the cytosol. 4 hydroxyphenylacetate 3 monooxygenase FADH2 (EC 1.14.14.9), encoded by SEED_fig_6666666_289153_peg_52.
- O2 + 3-4-Dihydroxyphenylacetate => H+ + 2-Hydroxy-5-carboxymethylmuconate-Semialdehyde in the cytosol. 3 4 dihydroxyphenylacetate 2 3 dioxygenase (EC 1.13.11.15), encoded by SEED_fig_6666666_289153_peg_196.
- H2O + NAD+ + 2-Hydroxy-5-carboxymethylmuconate-Semialdehyde => 2 H+ + NADH + 5-Carboxymethyl-2-hydroxymuconate in the cytosol. 4 carboxy 2 hydroxymuconate 6 semialdehyde dehydrogenase (EC 1.2.1.60), no gene assigned.
- 5-Carboxymethyl-2-hydroxymuconate => 5-Carboxy-2-oxohept-3-enedioate in the cytosol. 5 carboxymethyl 2 hydroxymuconate delta isomerase (EC 5.3.3.10), no gene assigned.
- H+ + 5-Carboxy-2-oxohept-3-enedioate => CO2 + 2-Hydroxyhepta-2-4-dienedioate in the cytosol. 5 carboxy 2 oxohept 3 enedioate decarboxylation, encoded by SEED_fig_6666666_289153_peg_2842.
- H2O + 2-Hydroxyhepta-2-4-dienedioate => 4-Hydroxy-2-ketopimelate in the cytosol. 2hh24dd hydratase, no gene assigned.
- 4-Hydroxy-2-ketopimelate => Pyruvate + Succinic semialdehyde in the cytosol. 4h2kpi Lyase (EC 4.1.2.52), no gene assigned.
- H+ + NADH + O2 + 4-Hydroxyphenylacetate => H2O + NAD+ + 3-4-Dihydroxyphenylacetate in the cytosol. 4 hydroxyphenylacetate 3 monooxygenase nadh (EC 1.14.14.9), encoded by SEED_fig_6666666_289153_peg_2944 or SEED_fig_6666666_289153_peg_52.